Nucleotide interconversion in Bacillus cereus BAG1O 3
Subsystem of AGORA2 Bacillus cereus BAG1O 3, a genome-scale metabolic model of Bacillus cereus BAG1O 3, version 2.01. It holds 78 reactions and 76 genes.

1. 2,3-Cyclic UMP 3-nucleotidohydrolase (23PDE2), EC 3.1.4.16
   2,3-cyclic UMP(1-) + H2O → 3-UMP(2-) + H+  (cytosol)
   Genes: WP_016512439.1 or ICA_RS10520 or WP_016512333.1 or ICA_RS03795 or ICA_RS06100
   MetaNetX MNXR34

2. 2,3-Cyclic CMP 3-nucleotidohydrolase (23PDE4), EC 3.1.4.16
   2,3-Cyclic CMP + H2O → 3-cmp + H+  (cytosol)
   Genes: WP_016512439.1 or ICA_RS10520 or WP_016512333.1 or ICA_RS06100 or ICA_RS03795
   MetaNetX MNXR35

3. 2,3-Cyclic AMP 3-nucleotidohydrolase (23PDE7), EC 3.1.4.16
   2,3-Cyclic AMP + H2O → 3-AMP(2-) + H+  (cytosol)
   Genes: WP_016512439.1 or ICA_RS10520 or WP_016512333.1 or ICA_RS06100 or ICA_RS03795
   MetaNetX MNXR36

4. 2,3-Cyclic GMP 3-nucleotidohydrolase (23PDE9), EC 3.1.4.16
   2,3-Cyclic GMP + H2O → 3-GMP + H+  (cytosol)
   Genes: WP_016512333.1 or ICA_RS03795 or ICA_RS06100 or WP_016512439.1 or ICA_RS10520
   MetaNetX MNXR37

5. Adenylate Kinase (ADK1), EC 2.7.4.3
   AMP + ATP ⇌ 2 ADP  (cytosol)
   Genes: 1053169.3.4959_17.peg
   Rhea 12976; KEGG R00127; MetaNetX MNXR95450

6. adenylate kinase (Inorganic triphosphate) (ADK2), EC 2.7.4.3
   AMP + triphosphate(5-) ⇌ ADP + Diphosphate  (cytosol)
   Genes: ICA_RS24265 or WP_001048997.1
   MetaNetX MNXR480

7. Adentylate Kinase (GTP) (ADK3), EC 2.7.4.10, 2.7.4.4
   AMP + GTP ⇌ ADP + GDP  (cytosol)
   Genes: 1053169.3.4959_17.peg
   MetaNetX MNXR95452

8. Adenylate Cyclase (ADNCYC), EC 4.6.1.1
   ATP → 3,5-cyclic AMP(1-) + Diphosphate  (cytosol)
   Genes: ICA_RS18245 or ICA_RS18245
   Rhea 15392; KEGG R00089; MetaNetX MNXR95444

9. ADPribose Diphosphatase (ADPRDP), EC 3.6.1.13
   ADPribose + H2O → AMP + 2 H+ + alpha-D-Ribose 5-phosphate  (cytosol)
   Genes: ICA_RS03935
   MetaNetX MNXR95480

10. 3, 5-Bisphosphate Nucleotidase (BPNT), EC 3.1.3.7, 3.1.3.97
   H2O + adenosine 3,5-bismonophosphate(4-) → AMP + phosphate  (cytosol)
   Rhea 10043; KEGG R00188; MetaNetX MNXR96321

11. ATPcytidine 5-Phosphotransferase (CYTDK1), EC 2.7.1.213, 2.7.1.48
   ATP + Cytidine → ADP + CMP + H+  (cytosol)
   Genes: ICA_RS02535 or (ICA_RS09225 or WP_016512646.1 or WP_001079969.1 or ICA_RS09000 or WP_000537080.1)
   Rhea 24677; KEGG R00513; MetaNetX MNXR97041

12. cytidine kinase (GTP) (CYTDK2), EC 2.7.1.213, 2.7.1.48
   Cytidine + GTP → CMP + GDP + H+  (cytosol)
   Genes: ICA_RS02535 or (WP_001079969.1 or ICA_RS09000 or ICA_RS09225 or WP_016512646.1 or WP_000537080.1)
   Rhea 28165; KEGG R00517; MetaNetX MNXR97042

13. Cytidylate Kinase (CMP) (CYTK1), EC 2.7.4.14, 2.7.4.25
   ATP + CMP ⇌ ADP + CDP  (cytosol)
   Genes: ICA_RS16840 or WP_000361252.1
   Rhea 11603; KEGG R00512; MetaNetX MNXR97047

14. adenylate kinase (CTP) (ADK5)
   AMP + CTP ⇌ ADP + CDP  (cytosol)
   Genes: 1053169.3.4959_17.peg

15. Nucleoside-Diphosphate Kinase (ATP:CDP) (NDPK3), EC 2.7.4.6
   ATP + CDP ⇌ ADP + CTP  (cytosol)
   Genes: ICA_RS16750 or WP_000415883.1
   Rhea 25240; KEGG R00570; MetaNetX MNXR101936

16. ribonucleoside-triphosphate reductase (CTP) (RNTR3), EC 1.17.4.2
   CTP + Reduced thioredoxin → dCTP + H2O + Oxidized thioredoxin  (cytosol)
   Genes: (ICA_RS26085 or ICA_RS06510) or WP_000940082.1
   KEGG R02022; MetaNetX MNXR104076

17. adenylate kinase (dCTP) (ADK8)
   AMP + dCTP ⇌ ADP + dCDP  (cytosol)
   Genes: 1053169.3.4959_17.peg

18. Cytidylate Kinase (dCMP) (CYTK2), EC 2.7.4.13, 2.7.4.14, 2.7.4.25
   ATP + dCMP ⇌ ADP + dCDP  (cytosol)
   Genes: WP_000361252.1 or ICA_RS16840
   Rhea 25097; KEGG R01665; MetaNetX MNXR97053

19. Nucleoside-Diphosphate Kinase (ATP:dCDP) (NDPK7), EC 2.7.4.6
   ATP + dCDP ⇌ ADP + dCTP  (cytosol)
   Genes: ICA_RS16750 or WP_000415883.1
   Rhea 27681; KEGG R02326; MetaNetX MNXR101939

20. Ribonucleoside-Diphosphate Reductase (CDP) (RNDR3), EC 1.17.4.1
   CDP + Reduced thioredoxin → dCDP + H2O + Oxidized thioredoxin  (cytosol)
   Genes: ICA_RS17535 and ICA_RS17540 and ICA_RS17530
   KEGG R02024; MetaNetX MNXR104064

21. Deoxyuridine Kinase (ATP:Deoxyuridine) (DURIK1), EC 2.7.1.145, 2.7.1.21
   ATP + Deoxyuridine → ADP + dUMP + H+  (cytosol)
   Genes: (WP_000280851.1 or ICA_RS21325) or WP_016513100.1
   Rhea 28209; KEGG R02099; MetaNetX MNXR97817

22. Thymidylate Synthase (TMDS), EC 2.1.1.45
   dUMP + 5,10-Methylenetetrahydrofolate → 7,8-Dihydrofolate + dTMP  (cytosol)
   Genes: 1053169.3.2752_20.peg
   KEGG R02101; MetaNetX MNXR104889

23. DTMP Kinase (DTMPK), EC 2.7.4.12, 2.7.4.13, 2.7.4.9
   ATP + dTMP → ADP + dTDP  (cytosol)
   Genes: ICA_RS22250 or WP_016513287.1
   Rhea 13520; KEGG R02094; MetaNetX MNXR97804

24. adenylate kinase (dTTP) (ADK10)
   AMP + dTTP ⇌ ADP + dTDP  (cytosol)
   Genes: 1053169.3.4959_17.peg

25. Nucleoside-Diphosphate Kinase (ATP:dTDP) (NDPK4), EC 2.7.4.6
   ATP + dTDP ⇌ ADP + dTTP  (cytosol)
   Genes: ICA_RS16750 or WP_000415883.1
   Rhea 27685; KEGG R02093; MetaNetX MNXR101937

26. ATP:dUMP Phosphotransferase (URIDK3), EC 3.2.1.18
   ATP + dUMP ⇌ ADP + dUDP  (cytosol)
   Genes: WP_001257742.1 or ICA_RS05100
   MetaNetX MNXR70065

27. adenylate kinase (dUTP) (ADK11)
   AMP + dUTP ⇌ ADP + dUDP  (cytosol)
   Genes: 1053169.3.4959_17.peg

28. Nucleoside-Diphosphate Kinase (ATP:dUDP) (NDPK6), EC 2.7.4.6
   ATP + dUDP ⇌ ADP + dUTP  (cytosol)
   Genes: ICA_RS16750 or WP_000415883.1
   Rhea 28585; KEGG R02331; MetaNetX MNXR101938

29. Deoxyuridine Phosphorylase (DURIPP), EC 2.4.2.1, 2.4.2.2, 2.4.2.3, 2.4.2.4
   Deoxyuridine + phosphate ⇌ 2-Deoxy-D-ribose 1-phosphate + uracil  (cytosol)
   Genes: (ICA_RS17005 or ICA_RS03975 or ICA_RS19410) or (WP_001243080.1 or ICA_RS15165 or WP_002093946.1 or ICA_RS03980) or (WP_001078446.1 or WP_000110707.1)
   Rhea 22827; KEGG R02484; MetaNetX MNXR97818

30. GTP:GTP guanylyltransferase (GTPGT)
   2 GTP + H+ ⇌ Bis(5-guanosyl) tetraphosphate/GppppG + Diphosphate  (cytosol)
   Genes: WP_006925833.1

31. Inosine hydrolase (INSH), EC 3.2.2.8
   H2O + Inosine → Hypoxanthine + D-ribose  (cytosol)
   Genes: ICA_RS10820 or ICA_RS12655 or ICA_RS20255 or ICA_RS06775 or ICA_RS09755 or WP_001223685.1 or WP_001125070.1 or ICA_RS08955
   MetaNetX MNXR69281

32. Hypoxanthine:Oxygen Oxidoreductase (r0395), EC 1.17.3.2
   H2O + Hypoxanthine + O2 → Hydrogen peroxide + Xanthine  (cytosol)
   Genes: WP_000940082.1

33. Purine-Nucleoside Phosphorylase (Xanthosine) (PUNP7), EC 2.4.2.-, 2.4.2.1
   phosphate + xanthosine ⇌ alpha-D-Ribose 1-phosphate + Xanthine  (cytosol)
   Genes: (ICA_RS17005 or ICA_RS03975 or ICA_RS19410) or (WP_000110707.1 or WP_001078446.1)
   Rhea 27641; KEGG R02297; MetaNetX MNXR103349

34. Purine-Nucleoside Phosphorylase (Adenosine) (PUNP1), EC 2.4.2.1
   Adenosine + phosphate ⇌ Adenine + alpha-D-Ribose 1-phosphate  (cytosol)
   Genes: (ICA_RS19410 or ICA_RS03975 or ICA_RS17005) or (WP_000110707.1 or WP_001078446.1)
   Rhea 27645; KEGG R01561; MetaNetX MNXR103343

35. adenine deaminase (ADD), EC 3.5.4.2
   Adenine + H2O + H+ → Hypoxanthine + Ammonium  (cytosol)
   Genes: ICA_RS09150 or WP_000504431.1
   Rhea 23691; KEGG R01244; MetaNetX MNXR95443

36. Nucleoside-Diphosphate Kinase (ATP:GDP) (NDPK1), EC 2.7.4.6
   ATP + GDP ⇌ ADP + GTP  (cytosol)
   Genes: ICA_RS16750 or WP_000415883.1
   Rhea 27689; KEGG R00330; MetaNetX MNXR96119

37. Nucleoside-Diphosphate Kinase (ATP:DIDP) (NDPK10), EC 2.7.4.6
   ATP + dIDP ⇌ ADP + dITP(4-)  (cytosol)
   Genes: WP_000415883.1
   Rhea 30942; KEGG R03530; MetaNetX MNXR101934

38. Nucleoside-Diphosphate Kinase (ATP:UDP) (NDPK2), EC 2.7.4.6
   ATP + UDP ⇌ ADP + UTP  (cytosol)
   Genes: 1053169.3.3455_16.peg
   Rhea 25101; KEGG R00156; MetaNetX MNXR101935

39. CTP Synthase (NH3) (CTPS1), EC 6.3.4.2
   ATP + Ammonium + UTP → ADP + CTP + 2 H+ + phosphate  (cytosol)
   Genes: (WP_000853595.1 or ICA_RS21365) or (WP_000412317.1 or ICA_RS01355)
   Rhea 16600; KEGG R00571; MetaNetX MNXR96944

40. UTPcytidine 5-phosphotransferase (CYTDK4), EC 2.7.1.48
   Cytidine + UTP → CMP + H+ + UDP  (cytosol)
   Genes: ICA_RS02535 or (ICA_RS09225 or WP_016512646.1 or ICA_RS09000 or WP_001079969.1 or WP_000537080.1)
   MetaNetX MNXR73672

41. ribonucleoside-triphosphate reductase (UTP) (RNTR4), EC 1.17.4.2
   Reduced thioredoxin + UTP → dUTP + H2O + Oxidized thioredoxin  (cytosol)
   Genes: (ICA_RS06510 or ICA_RS26085) or WP_000940082.1
   KEGG R02023; MetaNetX MNXR104079

42. Uridine triphosphate:AMP phosphotransferase (UTPATPT), EC 2.7.4.10
   AMP + UTP ⇌ ADP + UDP  (cytosol)
   Genes: 1053169.3.4959_17.peg
   MetaNetX MNXR73615

43. ATP:nucleoside-phosphate phosphotransferase (NPPH)
   ATP + Nucleoside phosphate ⇌ ADP + Nucleoside diphosphate  (cytosol)
   Genes: WP_001257742.1 or ICA_RS05100

44. NTP phosphohydrolase (NTPPH)
   H2O + Nucleoside triphosphate ⇌ H+ + Nucleoside diphosphate + phosphate  (cytosol)
   Genes: WP_000815949.1

45. 5-Nucleotidase (AMP) (NTD7), EC 3.1.3.5
   AMP + H2O → Adenosine + phosphate  (cytosol)
   Genes: ICA_RS08725 or ICA_RS03905
   Rhea 29378; KEGG R00183; MetaNetX MNXR102037

46. Adenosine Kinase (ADNK1), EC 2.7.1.20, 2.7.1.74
   Adenosine + ATP → ADP + AMP + H+  (cytosol)
   Genes: ICA_RS01575 or WP_016512261.1
   Rhea 20827; KEGG R00185; MetaNetX MNXR95456

47. Ribonucleoside-Diphosphate Reductase (ADP) (RNDR1), EC 1.17.4.1
   ADP + Reduced thioredoxin → dADP + H2O + Oxidized thioredoxin  (cytosol)
   Genes: ICA_RS17540 and ICA_RS17535 and ICA_RS17530
   KEGG R02017; MetaNetX MNXR104060

48. adenylate kinase (dATP) (ADK7)
   AMP + dATP ⇌ ADP + dADP  (cytosol)
   Genes: 1053169.3.4959_17.peg

49. guanylate kinase (GMPdATP) (GK2), EC 2.7.4.8
   dATP + GMP ⇌ dADP + GDP  (cytosol)
   Genes: WP_001257742.1 or ICA_RS05100
   MetaNetX MNXR69139

50. Nucleoside-Diphosphate Kinase (ATP:dADP) (NDPK8), EC 2.7.4.6
   ATP + dADP ⇌ ADP + dATP  (cytosol)
   Genes: ICA_RS16750 or WP_000415883.1
   Rhea 27677; KEGG R01137; MetaNetX MNXR101940

51. ATP:AMP Phosphotransferase Ec:2.7.4.11 (r0345)
   ATP + dAMP(2-) ⇌ ADP + dADP  (cytosol)
   Genes: ICA_RS24265 or WP_001048997.1
   MetaNetX MNXR68634

52. Ribonucleoside-Diphosphate Reductase (GDP) (RNDR2), EC 1.17.4.1
   GDP + Reduced thioredoxin → dGDP + H2O + Oxidized thioredoxin  (cytosol)
   Genes: ICA_RS17540 and ICA_RS17535 and ICA_RS17530
   KEGG R02019; MetaNetX MNXR104062

53. adenylate kinase (dGTP) (ADK9)
   AMP + dGTP ⇌ ADP + dGDP  (cytosol)
   Genes: 1053169.3.4959_17.peg

54. Deoxyguanylate Kinase (dGMP:ATP) (DGK1), EC 2.7.4.12, 2.7.4.13, 2.7.4.8
   ATP + dGMP ⇌ ADP + dGDP  (cytosol)
   Genes: (WP_001257742.1 or ICA_RS05100) or (WP_001257742.1 or ICA_RS05100)
   Rhea 12700; KEGG R02090; MetaNetX MNXR97320

55. Nucleoside-Diphosphate Kinase (ATP:dGDP) (NDPK5), EC 2.7.4.6
   ATP + dGDP ⇌ ADP + dGTP  (cytosol)
   Genes: ICA_RS16750 or WP_000415883.1
   Rhea 27693; KEGG R01857; MetaNetX MNXR96118

56. Ribonucleoside-Diphosphate Reductase (UDP) (RNDR4), EC 1.17.4.1
   Reduced thioredoxin + UDP → dUDP + H2O + Oxidized thioredoxin  (cytosol)
   Genes: ICA_RS17540 and ICA_RS17535 and ICA_RS17530
   KEGG R02018; MetaNetX MNXR104066

57. ribonucleoside-triphosphate reductase (ATP) (RNTR1), EC 1.17.4.2
   ATP + Reduced thioredoxin → dATP + H2O + Oxidized thioredoxin  (cytosol)
   Genes: (ICA_RS06510 or ICA_RS26085) or WP_000940082.1
   KEGG R02014; MetaNetX MNXR104070

58. ribonucleoside-triphosphate reductase (GTP) (RNTR2), EC 1.17.4.2
   GTP + Reduced thioredoxin → dGTP + H2O + Oxidized thioredoxin  (cytosol)
   Genes: (ICA_RS06510 or ICA_RS26085) or WP_000940082.1
   KEGG R02020; MetaNetX MNXR104073

59. Sulfate Adenylyltransferase (SADT), EC 2.7.7.4
   ATP + H+ + sulfate → 5-adenylyl sulfate(2-) + Diphosphate  (cytosol)
   Genes: 1053169.3.5810_11.peg or 1053169.3.5812_4.peg
   KEGG R00529; MetaNetX MNXR104240

60. Adenylyl-Sulfate Kinase (ADSK), EC 2.7.1.25
   5-adenylyl sulfate(2-) + ATP → ADP + H+ + Phosphoadenosine phosphosulfate  (cytosol)
   Genes: 1053169.3.3544.peg
   Rhea 24155; KEGG R00509; MetaNetX MNXR95159

61. Thymidine Kinase (ATP:Thymidine) (TMDK1), EC 2.7.1.145, 2.7.1.21
   ATP + Thymidine → ADP + dTMP + H+  (cytosol)
   Genes: (WP_000280851.1 or ICA_RS21325) or WP_016513100.1
   KEGG R01567; MetaNetX MNXR104885

62. UMP Kinase (UMPK), EC 2.7.4.14, 2.7.4.22, 2.7.4.4
   ATP + UMP ⇌ ADP + UDP  (cytosol)
   Genes: (WP_001048997.1 or ICA_RS24265) or (WP_001257742.1 or ICA_RS05100)
   KEGG R00158; MetaNetX MNXR105118

63. Adenylosuccinate Synthase (ADSS), EC 6.3.4.4
   L-aspartate + GTP + IMP → N6-(1,2-Dicarboxyethyl)-AMP + GDP + 2 H+ + phosphate  (cytosol)
   Genes: 1053169.3.4525.peg
   Rhea 15756; KEGG R01135; MetaNetX MNXR95495

64. ITPcytidine 5-phosphotransferase (CYTDK3), EC 2.7.4.14
   Cytidine + ITP(3-) → CMP + H+ + IDP(3-)  (cytosol)
   Genes: WP_000361252.1 or ICA_RS16840
   MetaNetX MNXR73711

65. Nucleoside-Diphosphate Kinase (ATP:IDP) (NDPK9), EC 2.7.4.6
   ATP + IDP(3-) ⇌ ADP + ITP(3-)  (cytosol)
   Genes: ICA_RS16750 or WP_000415883.1
   Rhea 30350; KEGG R00722; MetaNetX MNXR101941

66. Deoxyadenosine Kinase (DADNK), EC 2.7.1.145, 2.7.1.74, 2.7.1.76
   ATP + 2-deoxyadenosine → ADP + dAMP(2-) + H+  (cytosol)
   Genes: (ICA_RS22185 or ICA_RS22190) and (ICA_RS22190 or WP_000148218.1 or ICA_RS22185)
   Rhea 23455; KEGG R02089; MetaNetX MNXR97079

67. 5-Nucleotidase (dAMP) (NTD6), EC 3.1.3.5, 3.1.3.89
   dAMP(2-) + H2O → 2-deoxyadenosine + phosphate  (cytosol)
   Genes: ICA_RS03905 or ICA_RS08725
   Rhea 29374; KEGG R02088; MetaNetX MNXR102036

68. Guanylate Kinase (GMP:ATP) (GK1), EC 2.7.4.8
   ATP + GMP ⇌ ADP + GDP  (cytosol)
   Genes: (WP_001257742.1 or ICA_RS05100) or (WP_001257742.1 or ICA_RS05100)
   Rhea 20783; KEGG R00332; MetaNetX MNXR100144

69. GMP Reductase (GMPR), EC 1.7.1.7
   GMP + 2 H+ + NADPH → IMP + NADP+ + Ammonium  (cytosol)
   Genes: 1053169.3.4513.peg
   Rhea 17188; KEGG R01134; MetaNetX MNXR100382

70. IMP Dehydrogenase (IMPD), EC 1.1.1.205
   H2O + IMP + NAD+ → H+ + NADH + Xanthosine 5-phosphate  (cytosol)
   Genes: 1053169.3.4845_19.peg
   Rhea 11711; KEGG R01130; MetaNetX MNXR100830

71. GMP Synthase (GMPS2), EC 6.3.5.2
   ATP + L-glutamine + H2O + Xanthosine 5-phosphate → AMP + L-glutamate + GMP + 2 H+ + Diphosphate  (cytosol)
   Genes: 1053169.3.4554_17.peg
   Rhea 11683; KEGG R01231; MetaNetX MNXR100384

72. 5-Nucleotidase (GMP) (NTD9), EC 3.1.3.5
   GMP + H2O → Guanosine + phosphate  (cytosol)
   Genes: ICA_RS03905 or ICA_RS08725
   Rhea 27717; KEGG R01227; MetaNetX MNXR100381

73. Guanosine ribohydrolase (GNNUC), EC 3.2.2.1
   Guanosine + H2O → Guanine + D-ribose  (cytosol)
   Genes: ICA_RS20255 or ICA_RS06775 or ICA_RS12655 or ICA_RS10820 or ICA_RS08955 or WP_001125070.1 or WP_001223685.1 or ICA_RS09755
   MetaNetX MNXR69180

74. Guanosine Aminohydrolase (r1384), EC 3.5.4.15
   Guanosine + H2O + H+ ⇌ Ammonium + xanthosine  (cytosol)
   Genes: WP_000803964.1 or ICA_RS17250
   KEGG R02145; MetaNetX MNXR105466

75. Xanthosine hydrolase (XTSNH), EC 3.2.2.8
   H2O + xanthosine → D-ribose + Xanthine  (cytosol)
   Genes: WP_001223685.1 or ICA_RS09755 or ICA_RS08955 or WP_001125070.1 or ICA_RS10820 or ICA_RS12655 or ICA_RS20255 or ICA_RS06775
   MetaNetX MNXR70077

76. 5-Nucleotidase (XMP) (NTD10), EC 3.1.3.5
   H2O + Xanthosine 5-phosphate → phosphate + xanthosine  (cytosol)
   Genes: ICA_RS08725 or ICA_RS03905
   Rhea 28533; KEGG R02719; MetaNetX MNXR102029

77. 5-Nucleotidase (dGMP) (NTD8), EC 3.1.3.5, 3.1.3.89
   dGMP + H2O → Deoxyguanosine + phosphate  (cytosol)
   Genes: ICA_RS03905 or ICA_RS08725
   Rhea 29382; KEGG R01968; MetaNetX MNXR102038

78. ATP:Deoxyguanosine 5-Phosphotransferase (r0456), EC 2.7.1.113
   ATP + Deoxyguanosine → ADP + dGMP + H+  (cytosol)
   Genes: ((WP_000148218.1 or ICA_RS22190 or ICA_RS22185) and (ICA_RS22190 or ICA_RS22185)) or (ICA_RS22185 or WP_000148218.1 or ICA_RS22190)
   MetaNetX MNXR1527

Genes: WP_016512439.1, ICA_RS10520, WP_016512333.1, ICA_RS03795, ICA_RS06100, ICA_RS09150, WP_000504431.1, 1053169.3.4959_17.peg, ICA_RS24265, WP_001048997.1, ICA_RS18245, ICA_RS01575, WP_016512261.1, ICA_RS03935, 1053169.3.3544.peg, 1053169.3.4525.peg, WP_000853595.1, ICA_RS21365, WP_000412317.1, ICA_RS01355, ICA_RS02535, ICA_RS09225, WP_016512646.1, WP_001079969.1, ICA_RS09000, WP_000537080.1, WP_000361252.1, ICA_RS16840, ICA_RS22185, ICA_RS22190, WP_000148218.1, WP_001257742.1, ICA_RS05100, ICA_RS22250, WP_016513287.1, WP_000280851.1, ICA_RS21325, WP_016513100.1, ICA_RS17005, ICA_RS03975, ICA_RS19410, WP_001243080.1, ICA_RS15165, WP_002093946.1, ICA_RS03980, WP_001078446.1, WP_000110707.1, 1053169.3.4513.peg, 1053169.3.4554_17.peg, ICA_RS20255, ICA_RS06775, ICA_RS12655, ICA_RS10820, ICA_RS08955, WP_001125070.1, WP_001223685.1, ICA_RS09755, WP_006925833.1, 1053169.3.4845_19.peg, ICA_RS16750, WP_000415883.1, 1053169.3.3455_16.peg, ICA_RS08725, ICA_RS03905, WP_000815949.1, ICA_RS17540, ICA_RS17535, ICA_RS17530, ICA_RS06510, ICA_RS26085, WP_000940082.1, 1053169.3.5810_11.peg, 1053169.3.5812_4.peg, 1053169.3.2752_20.peg, WP_000803964.1, ICA_RS17250